# Cardiolipin Biosynthesis CL(i-13:0/18:2(9Z,11Z)/a-21:0/i-19:0) (SMP0055023, PW055931)

Organism: Homo sapiens
Category: Disease

## Description
Cardiolipin (CL) is an important component of the inner mitochondrial membrane where it constitutes about 20% of the total lipid composition. It is essential for the optimal function of numerous enzymes that are involved in mitochondrial energy metabolism. (Wikipedia) Cardiolipin biosynthesis occurs mainly in the mitochondria, but there also exists an alternative synthesis route for CDP-diacylglycerol that takes place in the endoplasmic reticulum. This second route may supplement this pathway. All membrane-localized enzymes are coloured dark green in the image. First, dihydroxyacetone phosphate (or glycerone phosphate) from glycolysis is used by the cytosolic enzyme glycerol-3-phosphate dehydrogenase [NAD(+)] to synthesize sn-glycerol 3-phosphate. Second, the mitochondrial outer membrane enzyme glycerol-3-phosphate acyltransferase esterifies an acyl-group to the sn-1 position of sn-glycerol 3-phosphate to form 1-acyl-sn-glycerol 3-phosphate (lysophosphatidic acid or LPA). Third, the enzyme 1-acyl-sn-glycerol-3-phosphate acyltransferase converts LPA into phosphatidic acid (PA or 1,2-diacyl-sn-glycerol 3-phosphate) by esterifying an acyl-group to the sn-2 position of the glycerol backbone. PA is then transferred to the inner mitochondrial membrane to continue cardiolipin synthesis. Fourth, magnesium-dependent phosphatidate cytidylyltransferase catalyzes the conversion of PA into CDP-diacylglycerol. Fifth, CDP-diacylglycerol--glycerol-3-phosphate 3-phosphatidyltransferase synthesizes phosphatidylglycerophosphate (PGP). Sixth, phosphatidylglycerophosphatase and protein-tyrosine phosphatase dephosphorylates PGP to form phosphatidylglycerol (PG). Last, cardiolipin synthase catalyzes the synthesis of cardiolipin by transferring a phosphatidyl group from a second CDP-diacylglycerol to PG. It requires a divalent metal cation cofactor. Newly synthesized cardiolipins undergo remodeling, a process carried out by the enzyme tafazzin. A mutated tafazzin gene disrupts this post-synthetic remodeling and causes Barth syndrome (BTHS), an X-linked human disease (PMID: 16973164). BTHS patients seem to lack acyl specificity and consequently, many potential cardiolipin species can exist (PMID: 16226238).

## Steps
1. NADH + Dihydroxyacetone phosphate + Hydrogen Ion => NAD + Glycerol 3-phosphate; catalyst: Glycerol-3-phosphate dehydrogenase [NAD(+)], cytoplasmic (GPD1)
2. Isotridecanoyl-CoA + Glycerol 3-phosphate => Coenzyme A + LPA(i-13:0/0:0); catalyst: Glycerol-3-phosphate acyltransferase 1, mitochondrial (GPAM)
3. LPA(i-13:0/0:0) + (9Z,11Z)-Octadecadienoyl-CoA => PA(i-13:0/18:2(9Z,11Z)) + Coenzyme A; catalyst: 1-acyl-sn-glycerol-3-phosphate acyltransferase epsilon (AGPAT5)
4. PA(i-13:0/18:2(9Z,11Z)) + Cytidine triphosphate => CDP-DG(i-13:0/18:2(9Z,11Z)) + Pyrophosphate; catalyst: Phosphatidate cytidylyltransferase 2 (CDS2); EC 2.7.7.41
5. CDP-DG(i-13:0/18:2(9Z,11Z)) + Glycerol 3-phosphate => Cytidine monophosphate + PGP(i-13:0/18:2(9Z,11Z)); catalyst: CDP-diacylglycerol--glycerol-3-phosphate 3-phosphatidyltransferase, mitochondrial (PGS1); EC 2.7.8.5
6. Water + PGP(i-13:0/18:2(9Z,11Z)) => PG(i-13:0/18:2(9Z,11Z)) + Phosphate; catalyst: Phosphatidylglycerophosphatase and protein-tyrosine phosphatase 1 (PTPMT1)
7. CDP-DG(a-21:0/i-19:0) + PG(i-13:0/18:2(9Z,11Z)) => Cytidine monophosphate + CL(i-13:0/18:2(9Z,11Z)/a-21:0/i-19:0); catalyst: Cardiolipin synthase (CRLS1)

## Linked pathways
Glycolysis via Dihydroxyacetone phosphate

## Proteins
Phosphatidate cytidylyltransferase 2 (CDS2, O95674); Cardiolipin synthase (CRLS1, Q9UJA2); CDP-diacylglycerol--glycerol-3-phosphate 3-phosphatidyltransferase, mitochondrial (PGS1, Q32NB8); Glycerol-3-phosphate acyltransferase 1, mitochondrial (GPAM, Q9HCL2); Glycerol-3-phosphate dehydrogenase [NAD(+)], cytoplasmic (GPD1, P21695); Phosphatidylglycerophosphatase and protein-tyrosine phosphatase 1 (PTPMT1, Q8WUK0); 1-acyl-sn-glycerol-3-phosphate acyltransferase epsilon (AGPAT5, Q9NUQ2)

## Metabolites
(9Z,11Z)-Octadecadienoyl-CoA; CDP-DG(a-21:0/i-19:0); CDP-DG(i-13:0/18:2(9Z,11Z)); CL(i-13:0/18:2(9Z,11Z)/a-21:0/i-19:0); Coenzyme A; Cytidine monophosphate; Cytidine triphosphate; Dihydroxyacetone phosphate; Glycerol 3-phosphate; Hydrogen Ion; Isotridecanoyl-CoA; LPA(i-13:0/0:0); NAD; NADH; PA(i-13:0/18:2(9Z,11Z)); PG(i-13:0/18:2(9Z,11Z)); PGP(i-13:0/18:2(9Z,11Z)); Phosphate; Pyrophosphate; Water

## References
PMID 16678169, PMID 21173190, PMID 22409430, PMID 18238778, PMID 16460752, PMID 24549054, PMID 7772607, PMID 14702039, PMID 17974005